One subsystem of Path2Models BMID000000141557, a genome-scale metabolic model of Coraliomargarita akajimensis (strain DSM 45221 / IAM 15411 / JCM 23193 / KCTC 12865): 25 reactions and 21 genes.
The model assigns no subsystems; reactions are grouped by the KEGG pathway of their KEGG reaction, so a group may be only a fragment of its pathway. Arrows are two-way because the pipeline did not curate directions.

- (6R)-5,10-methylenetetrahydrofolate + dUMP <=> dTMP + dihydrofolate(2-) in the intracellular. 5,10-Methylenetetrahydrofolate:dUMP C-methyltransferase (EC 2.1.1.45), encoded by Caka_1327 or MetaCyc_GI4D_1352_MONOMER.
- H(+) + NADH(2-) + dihydrofolate(2-) <=> (6S)-5,6,7,8-tetrahydrofolate + NAD(+) in the intracellular. 5,6,7,8-tetrahydrofolate:NAD+ oxidoreductase (EC 1.5.1.3), encoded by Caka_1328.
- H(+) + NADH(2-) + folate <=> dihydrofolate(2-) + NAD(+) in the intracellular. dihydrofolate:NAD+ oxidoreductase (EC 1.5.1.3), encoded by Caka_1328.
- H(+) + dihydrofolate(2-) + NADPH <=> NADP(+) + (6S)-5,6,7,8-tetrahydrofolate in the intracellular. 5,6,7,8-tetrahydrofolate:NADP+ oxidoreductase (EC 1.5.1.3), encoded by Caka_1328 or MetaCyc_GI4D_1353_MONOMER.
- H(+) + NADPH + folate <=> dihydrofolate(2-) + NADP(+) in the intracellular. dihydrofolate:NADP+ oxidoreductase (EC 1.5.1.3), encoded by Caka_1328.
- H(+) + (6R)-5,10-methylenetetrahydrofolate + NADPH <=> 5-methyltetrahydrofolate(2-) + NADP(+) in the intracellular. 5-methyltetrahydrofolate:NADP+ oxidoreductase (EC 1.5.1.20, 1.7.99.5), encoded by Caka_1393.
- L-methionine zwitterion + (6S)-5,6,7,8-tetrahydrofolate <=> homocysteine zwitterion + 5-methyltetrahydrofolate(2-) in the intracellular. 5-Methyltetrahydrofolate:L-homocysteine S-methyltransferase (EC 2.1.1.13, 2.1.1.14), encoded by Caka_2142 or MetaCyc_GI4D_2182_MONOMER.
- H(+) + NADH(2-) + (6R)-5,10-methylenetetrahydrofolate <=> 5-methyltetrahydrofolate(2-) + NAD(+) in the intracellular. 5-methyltetrahydrofolate:NAD+ oxidoreductase (EC 1.5.1.20), encoded by Caka_1393 or MetaCyc_GI4D_1418_MONOMER.
- 2 H(+) + 2 reduced ferredoxin + (6R)-5,10-methylenetetrahydrofolate <=> 2 oxidized ferredoxin + 5-methyltetrahydrofolate(2-) in the intracellular. 5-methyltetrahydrofolate:ferredoxin oxidoreductase (EC 1.5.7.1), encoded by Caka_1393.
- H(+) + 5-methyltetrahydrofolate(2-) + dimethyl sulfide <=> trimethylsulfonium + (6S)-5,6,7,8-tetrahydrofolate in the intracellular. Trimethylsulfonium:tetrahydrofolate N-methyltransferase (EC 2.1.1.19), no gene assigned.
- H(+) + N(2)-formyl-N(1)-(5-phospho-D-ribosyl)glycinamide(2-) + (6S)-5,6,7,8-tetrahydrofolate <=> 10-formyltetrahydrofolate(2-) + N(1)-(5-phospho-D-ribosyl)glycinamide(1-) in the intracellular. 10-Formyltetrahydrofolate:5'-phosphoribosylglycinamide formyltransferase (EC 2.1.2.2), encoded by Caka_2057 or Caka_3042 or Caka_1289 or MetaCyc_GI4D_2097_MONOMER.
- 10-formyltetrahydrofolate(2-) + 5-amino-1-(5-phospho-D-ribosyl)imidazole-4-carboxamide(2-) <=> 5-formamido-1-(5-phospho-D-ribosyl)imidazole-4-carboxamide(2-) + (6S)-5,6,7,8-tetrahydrofolate in the intracellular. 10-Formyltetrahydrofolate:5'-phosphoribosyl-5-amino-4-imidazolecarboxamide formyltransferase (EC 2.1.2.3), encoded by Caka_1289 or Caka_2057 or Caka_3042 or MetaCyc_GI4D_1312_MONOMER.
- (6R)-5,10-methylenetetrahydrofolate + H2O + glycine <=> L-serine + (6S)-5,6,7,8-tetrahydrofolate in the intracellular. 5,10-Methylenetetrahydrofolate:glycine hydroxymethyltransferase (EC 2.1.2.1), encoded by Caka_2407 or Caka_1845 or MetaCyc_GI4D_2449_MONOMER.
- NH4(+) + dihydrolipoylprotein + (6R)-5,10-methylenetetrahydrofolate <=> (6S)-5,6,7,8-tetrahydrofolate + S(8)-aminomethyldihydrolipoylprotein in the intracellular. S-aminomethyldihydrolipoylprotein:(6S)-tetrahydrofolate aminomethyltransferase (ammonia-forming) (EC 2.1.2.10), encoded by Caka_1845 or Caka_2407.
- H2O + 10-formyltetrahydrofolate(2-) <=> H(+) + formate + (6S)-5,6,7,8-tetrahydrofolate in the intracellular. 10-Formyltetrahydrofolate amidohydrolase (EC 3.5.1.10), encoded by Caka_2505 or MetaCyc_GI4D_2550_MONOMER.
- ATP + formate + (6S)-5,6,7,8-tetrahydrofolate <=> 10-formyltetrahydrofolate(2-) + ADP + phosphate in the intracellular. Formate:tetrahydrofolate ligase (ADP-forming) (EC 3.5.4.9, 6.3.4.3), encoded by Caka_1289 or Caka_2057 or Caka_3042 or MetaCyc_GI4D_1346_MONOMER.
- H2O + (6R)-5,10-methenyltetrahydrofolate <=> H(+) + 10-formyltetrahydrofolate(2-) in the intracellular. 5,10-Methenyltetrahydrofolate 5-hydrolase (decyclizing) (EC 3.5.4.9, 6.3.4.3), encoded by Caka_1322 or MetaCyc_GI4D_1346_MONOMER.
- (6S)-5,6,7,8-tetrahydrofolate + N-formylmethionyl-tRNA(fMet) <=> 10-formyltetrahydrofolate(2-) + Met-tRNA(Met) in the intracellular. 10-Formyltetrahydrofolate:L-methionyl-tRNA N-formyltransferase (EC 2.1.2.9), encoded by Caka_0251.
- H2O + N(1)-(5-phospho-D-ribosyl)glycinamide(1-) + (6R)-5,10-methenyltetrahydrofolate <=> 2 H(+) + N(2)-formyl-N(1)-(5-phospho-D-ribosyl)glycinamide(2-) + (6S)-5,6,7,8-tetrahydrofolate in the intracellular. R04326 (EC 2.1.2.2), encoded by Caka_2057 or Caka_3042.
- 2 H(+) + 2 NADH(2-) + folate <=> (6S)-5,6,7,8-tetrahydrofolate + 2 NAD(+) in the intracellular. 5,6,7,8-tetrahydrofolate:NAD+ oxidoreductase (EC 1.5.1.3), encoded by Caka_1328.
- (6R)-5,10-methylenetetrahydrofolate + NAD(+) <=> NADH(2-) + (6R)-5,10-methenyltetrahydrofolate in the intracellular. 5,10-methylenetetrahydrofolate:NAD+ oxidoreductase (EC 1.5.1.15, 1.5.1.5), encoded by Caka_1322 or MetaCyc_GI4D_1346_MONOMER.
- (6R)-5,10-methylenetetrahydrofolate + NADP(+) <=> (6R)-5,10-methenyltetrahydrofolate + NADPH in the intracellular. 5,10-methylenetetrahydrofolate:NADP+ oxidoreductase (EC 1.5.1.5), encoded by Caka_1322 or MetaCyc_GI4D_1346_MONOMER.
- H2O + (6R)-5,10-methenyltetrahydrofolate <=> H(+) + 5-Formyltetrahydrofolate in the intracellular. S-Aminomethyldihydrolipoylprotein:(6S)-tetrahydrofolate aminomethyltransferase (ammonia-forming) (EC 2.1.2.10), encoded by Caka_1845.
- 2 H(+) + 2 NADPH + folate <=> 2 NADP(+) + (6S)-5,6,7,8-tetrahydrofolate in the intracellular. 5,6,7,8-tetrahydrofolate:NADP+ oxidoreductase (EC 1.5.1.3), encoded by Caka_1328.
- D-alanine zwitterion + (6R)-5,10-methylenetetrahydrofolate + H2O <=> 2-methylserine zwitterion + (6S)-5,6,7,8-tetrahydrofolate in the intracellular. 5,10-Methylenetetrahydrofolate:D-alanine 2-hydroxymethyltransferase (EC 2.1.2.7), encoded by Caka_1845 or Caka_2407.

Subsystem: One carbon pool by folate